AGORA2 Enterococcus casseliflavus EC10: Tyrosine metabolism
Organism: Enterococcus casseliflavus EC10
6 reactions and 24 genes.

reaction | equation | compartment | EC | gene rule | PMID
3, 4-Dihydroxyphenylethyleneglycol:NAD+ Oxidoreductase | 3,4-Dihydroxymandelaldehyde + H+ + NADH <=> 3,4-Dihydroxyphenylethyleneglycol + NAD+ | cytosol | 1.1.1.1 | ECAG_RS14125 or WP_005229982.1 or ECAG_RS06280 or WP_034868556.1 or WP_050759609.1 or P0G38_RS03100 [WP_005228431.1] or WP_034869045.1 or ECAG_RS11060 or WP_005225479.1 or ECAG_RS12005 | -
prephenate dehydrogenase | NAD+ + Prephenate => 3-(4-hydroxyphenyl)pyruvate + CO2 + NADH | cytosol | 1.3.1.12 | 565654.4.403_15.peg | -
4-Hydroxyphenylpyruvate:oxygen oxidoreductase (decarboxylating) | 2 3-(4-hydroxyphenyl)pyruvate + O2 => 2 4-hydroxyphenylacetate + 2 CO2 | cytosol | - | WP_034869396.1 or ECAG_RS14480 | -
Tyrosine Transaminase | 2-Oxoglutarate + L-tyrosine <=> 3-(4-hydroxyphenyl)pyruvate + L-glutamate | cytosol | 2.6.1.1, 2.6.1.5, 2.6.1.57, 2.6.1.9 | 565654.4.2594_21.peg or 565654.4.2897_21.peg or 565654.4.611_20.peg | -
PrephenateNADP+ oxidoreductase(decarboxylating) | NADP+ + Prephenate => 3-(4-hydroxyphenyl)pyruvate + CO2 + NADPH | cytosol | 1.3.1.13 | WP_034868604.1 or ECAG_RS04730 | -
ATP:[protein]-L-tyrosine O-phosphotransferase (receptor-type) | ATP + H+ + Protein tyrosine <=> Protein Tyrosine Phosphate + ADP | cytosol | - | WP_005225806.1 or WP_005226475.1 or WP_005231214.1 or WP_034868856.1 or WP_005228457.1 or WP_005230080.1 | -

Genes: ECAG_RS14125, WP_005229982.1, ECAG_RS06280, WP_034868556.1, WP_050759609.1, P0G38_RS03100, WP_034869045.1, ECAG_RS11060, WP_005225479.1, ECAG_RS12005, WP_034869396.1, ECAG_RS14480, 565654.4.403_15.peg, WP_034868604.1, ECAG_RS04730, WP_005225806.1, WP_005226475.1, WP_005231214.1, WP_034868856.1, WP_005228457.1, WP_005230080.1, 565654.4.2594_21.peg, 565654.4.2897_21.peg, 565654.4.611_20.peg